Mada106 (Talon-Jost/SynCom): guanosine nucleotides degradation III
Organism: an organism or community that the file does not name
11 reactions and 2 genes.

1. Adenosine:phosphate alpha-D-ribosyltransferase, EC 2.4.2.1
   Phosphate + Adenosine ⇌ Adenine + Ribose 1-phosphate  (cytosol)
   Genes: gnl_DSMZ_unitig_0_quiver_consensus_2342958_2343749

2. Deoxyadenosine:orthophosphate ribosyltransferase, EC 2.4.2.1
   Phosphate + Deoxyadenosine ⇌ Adenine + deoxyribose-1-phosphate  (cytosol)
   Genes: gnl_DSMZ_unitig_0_quiver_consensus_2342958_2343749

3. Deoxyguanosine:orthophosphate ribosyltransferase, EC 2.4.2.2, 2.4.2.4
   Phosphate + Deoxyguanosine ⇌ Guanine + deoxyribose-1-phosphate  (cytosol)
   Genes: gnl_DSMZ_unitig_0_quiver_consensus_2342958_2343749 or gnl_DSMZ_unitig_0_quiver_consensus_2350440_2349277

4. guanosine:phosphate alpha-D-ribosyltransferase, EC 2.4.2.1
   Phosphate + Guanosine ⇌ Ribose 1-phosphate + Guanine  (cytosol)
   Genes: gnl_DSMZ_unitig_0_quiver_consensus_2342958_2343749

5. inosine:phosphate alpha-D-ribosyltransferase, EC 2.4.2.1
   Phosphate + Inosine ⇌ Ribose 1-phosphate + HYXN  (cytosol)
   Genes: gnl_DSMZ_unitig_0_quiver_consensus_2342958_2343749

6. Deoxyinosine:orthophosphate ribosyltransferase, EC 2.4.2.2, 2.4.2.4
   Phosphate + Deoxyinosine ⇌ HYXN + deoxyribose-1-phosphate  (cytosol)
   Genes: gnl_DSMZ_unitig_0_quiver_consensus_2342958_2343749 or gnl_DSMZ_unitig_0_quiver_consensus_2350440_2349277

7. deoxyuridine:orthophosphate 2-deoxy-D-ribosyltransferase, EC 2.4.2.2, 2.4.2.4
   Phosphate + Deoxyuridine ⇌ Uracil + deoxyribose-1-phosphate  (cytosol)
   Genes: gnl_DSMZ_unitig_0_quiver_consensus_2342958_2343749 or gnl_DSMZ_unitig_0_quiver_consensus_2350440_2349277

8. purine-nucleoside:phosphate ribosyltransferase, EC 2.4.2.1
   Phosphate + Nebularine ⇌ Ribose 1-phosphate + Purine  (cytosol)
   Genes: gnl_DSMZ_unitig_0_quiver_consensus_2342958_2343749

9. N-Ribosylnicotinamide:orthophosphate ribosyltransferase, EC 2.4.2.1
   Phosphate + N-Ribosylnicotinamide → H+ + Ribose 1-phosphate + Nicotinamide  (cytosol)
   Genes: gnl_DSMZ_unitig_0_quiver_consensus_2342958_2343749

10. Nicotinate D-ribonucleoside:orthophosphate ribosyltransferase, EC 2.4.2.1
   Phosphate + Nicotinate D-ribonucleoside → H+ + Ribose 1-phosphate + Niacin  (cytosol)
   Genes: gnl_DSMZ_unitig_0_quiver_consensus_2342958_2343749

11. Xanthosine:orthophosphate ribosyltransferase, EC 2.4.2.1
   Phosphate + Xanthosine → Ribose 1-phosphate + XAN  (cytosol)
   Genes: gnl_DSMZ_unitig_0_quiver_consensus_2342958_2343749

Genes: gnl_DSMZ_unitig_0_quiver_consensus_2342958_2343749, gnl_DSMZ_unitig_0_quiver_consensus_2350440_2349277